Path2Models BMID000000140772: alpha-Linolenic acid metabolism
Organism: Salmonella newport (strain SL254)
6 reactions and 7 genes.
The model assigns no subsystems; reactions are grouped by the KEGG pathway of their KEGG reaction, so a group may be only a fragment of its pathway. Arrows are two-way because the pipeline did not curate directions.

1. R07899 (MNXR17658_i), EC 2.3.1.16
   CoA + OPC4-3-ketoacyl-CoA <=> acetyl-CoA(4-) + jasmonoyl-CoA  (intracellular)
   Genes: SNSL254_A2578 or SNSL254_A4261 or MetaCyc_GH9O_576_MONOMER or MetaCyc_GH9O_4928_MONOMER

2. R07902 (MNXR60559_i), EC 3.1.2.20, 3.2.1.-
   H2O + jasmonoyl-CoA <=> H(+) + CoA + (+)-7-iso-jasmonate  (intracellular)
   Genes: MetaCyc_GH9O_3103_MONOMER

3. R07895 (MNXR17654_i), EC 2.3.1.16
   CoA + OPC6-3-ketoacyl-CoA <=> acetyl-CoA(4-) + OPC4-CoA  (intracellular)
   Genes: SNSL254_A2578 or SNSL254_A4261 or MetaCyc_GH9O_576_MONOMER or MetaCyc_GH9O_4928_MONOMER

4. R07891 (MNXR17650_i), EC 2.3.1.16
   CoA + OPC8-3-ketoacyl-CoA <=> acetyl-CoA(4-) + OPC6-CoA  (intracellular)
   Genes: SNSL254_A2578 or SNSL254_A4261 or MetaCyc_GH9O_576_MONOMER or MetaCyc_GH9O_4928_MONOMER

5. R07859 (MNXR48832_i), EC 3.1.1.4
   alpha-linolenate + 1-acylglycerophosphocholine <=> a 1,2-diacyl-sn-glycero-3-phosphocholine + H2O  (intracellular)
   Genes: SNSL254_A4237 or MetaCyc_GH9O_4900_MONOMER

6. R07860 (MNXR60536_i), EC 3.1.1.32
   2-acylglycerophosphocholine + alpha-linolenate <=> a 1,2-diacyl-sn-glycero-3-phosphocholine + H2O  (intracellular)
   Genes: SNSL254_A4237